Cardiolipin Biosynthesis CL(i-13:0/i-17:0/i-19:0/18:2(9Z,11Z)) (SMP0058742, PW059668)

Organism: Homo sapiens
Category: Disease

Reactions and transport:
1. NADH + Dihydroxyacetone phosphate + Hydrogen Ion => NAD + Glycerol 3-phosphate; enzyme: Glycerol-3-phosphate dehydrogenase [NAD(+)], cytoplasmic (GPD1)
2. Isotridecanoyl-CoA + Glycerol 3-phosphate => Coenzyme A + LPA(i-13:0/0:0); enzyme: Glycerol-3-phosphate acyltransferase 1, mitochondrial (GPAM)
3. LPA(i-13:0/0:0) + Isoheptadecanoyl-CoA => Coenzyme A + PA(i-13:0/i-17:0); enzyme: 1-acyl-sn-glycerol-3-phosphate acyltransferase epsilon (AGPAT5)
4. Cytidine triphosphate + PA(i-13:0/i-17:0) => CDP-DG(i-13:0/i-17:0) + Pyrophosphate; enzyme: Phosphatidate cytidylyltransferase 2 (CDS2); EC 2.7.7.41
5. CDP-DG(i-13:0/i-17:0) + Glycerol 3-phosphate => Cytidine monophosphate + PGP(i-13:0/i-17:0); enzyme: CDP-diacylglycerol--glycerol-3-phosphate 3-phosphatidyltransferase, mitochondrial (PGS1); EC 2.7.8.5
6. Water + PGP(i-13:0/i-17:0) => PG(i-13:0/i-17:0) + Phosphate; enzyme: Phosphatidylglycerophosphatase and protein-tyrosine phosphatase 1 (PTPMT1)
7. PG(i-13:0/i-17:0) + CDP-DG(i-19:0/18:2(9Z,11Z)) => Cytidine monophosphate + CL(i-13:0/i-17:0/i-19:0/18:2(9Z,11Z)); enzyme: Cardiolipin synthase (CRLS1)

Linked pathways:
Glycolysis via Dihydroxyacetone phosphate

Proteins:
Phosphatidate cytidylyltransferase 2 (CDS2, O95674); Cardiolipin synthase (CRLS1, Q9UJA2); CDP-diacylglycerol--glycerol-3-phosphate 3-phosphatidyltransferase, mitochondrial (PGS1, Q32NB8); Glycerol-3-phosphate acyltransferase 1, mitochondrial (GPAM, Q9HCL2); Glycerol-3-phosphate dehydrogenase [NAD(+)], cytoplasmic (GPD1, P21695); Phosphatidylglycerophosphatase and protein-tyrosine phosphatase 1 (PTPMT1, Q8WUK0); 1-acyl-sn-glycerol-3-phosphate acyltransferase epsilon (AGPAT5, Q9NUQ2)

Metabolites:
CDP-DG(i-13:0/i-17:0); CDP-DG(i-19:0/18:2(9Z,11Z)); CL(i-13:0/i-17:0/i-19:0/18:2(9Z,11Z)); Coenzyme A; Cytidine monophosphate; Cytidine triphosphate; Dihydroxyacetone phosphate; Glycerol 3-phosphate; Hydrogen Ion; Isoheptadecanoyl-CoA; Isotridecanoyl-CoA; LPA(i-13:0/0:0); NAD; NADH; PA(i-13:0/i-17:0); PG(i-13:0/i-17:0); PGP(i-13:0/i-17:0); Phosphate; Pyrophosphate; Water

Description:
Cardiolipin (CL) is an important component of the inner mitochondrial membrane where it constitutes about 20% of the total lipid composition. It is essential for the optimal function of numerous enzymes that are involved in mitochondrial energy metabolism. (Wikipedia) Cardiolipin biosynthesis occurs mainly in the mitochondria, but there also exists an alternative synthesis route for CDP-diacylglycerol that takes place in the endoplasmic reticulum. This second route may supplement this pathway. All membrane-localized enzymes are coloured dark green in the image. First, dihydroxyacetone phosphate (or glycerone phosphate) from glycolysis is used by the cytosolic enzyme glycerol-3-phosphate dehydrogenase [NAD(+)] to synthesize sn-glycerol 3-phosphate. Second, the mitochondrial outer membrane enzyme glycerol-3-phosphate acyltransferase esterifies an acyl-group to the sn-1 position of sn-glycerol 3-phosphate to form 1-acyl-sn-glycerol 3-phosphate (lysophosphatidic acid or LPA). Third, the enzyme 1-acyl-sn-glycerol-3-phosphate acyltransferase converts LPA into phosphatidic acid (PA or 1,2-diacyl-sn-glycerol 3-phosphate) by esterifying an acyl-group to the sn-2 position of the glycerol backbone. PA is then transferred to the inner mitochondrial membrane to continue cardiolipin synthesis. Fourth, magnesium-dependent phosphatidate cytidylyltransferase catalyzes the conversion of PA into CDP-diacylglycerol. Fifth, CDP-diacylglycerol--glycerol-3-phosphate 3-phosphatidyltransferase synthesizes phosphatidylglycerophosphate (PGP). Sixth, phosphatidylglycerophosphatase and protein-tyrosine phosphatase dephosphorylates PGP to form phosphatidylglycerol (PG). Last, cardiolipin synthase catalyzes the synthesis of cardiolipin by transferring a phosphatidyl group from a second CDP-diacylglycerol to PG. It requires a divalent metal cation cofactor. Newly synthesized cardiolipins undergo remodeling, a process carried out by the enzyme tafazzin. A mutated tafazzin gene disrupts this post-synthetic remodeling and causes Barth syndrome (BTHS), an X-linked human disease (PMID: 16973164). BTHS patients seem to lack acyl specificity and consequently, many potential cardiolipin species can exist (PMID: 16226238).

References:
PMID 16678169, PMID 21173190, PMID 22409430, PMID 18238778, PMID 16460752, PMID 24549054, PMID 7772607, PMID 14702039, PMID 17974005